AGORA2 Enterococcus mundtii ATCC 882: Nucleotide salvage pathway
Organism: Enterococcus mundtii ATCC 882
4 reactions and 4 genes.

1. Adenine Phosphoribosyltransferase, EC 2.4.2.7, 2.4.2.8
   Adenine + 5-Phospho-alpha-D-ribose 1-diphosphate → AMP + Diphosphate  (cytosol)
   Genes: UAC_RS08760
   Rhea 16612; KEGG R00190; MetaNetX MNXR95482

2. Guanine Phosphoribosyltransferase, EC 2.4.2.22, 2.4.2.7, 2.4.2.8
   Guanine + 5-Phospho-alpha-D-ribose 1-diphosphate → GMP + Diphosphate  (cytosol)
   Genes: UAC_RS01050
   Rhea 25427; KEGG R01229; MetaNetX MNXR100409

3. Hypoxanthine Phosphoribosyltransferase (Hypoxanthine), EC 2.4.2.8
   Hypoxanthine + 5-Phospho-alpha-D-ribose 1-diphosphate → IMP + Diphosphate  (cytosol)
   Genes: UAC_RS01050
   Rhea 17976; KEGG R01132; MetaNetX MNXR100752

4. uracil phosphoribosyltransferase, EC 2.4.2.9
   5-Phospho-alpha-D-ribose 1-diphosphate + uracil → Diphosphate + UMP  (cytosol)
   Genes: (UAC_RS08480 or UAC_RS14130) and UAC_RS08480
   KEGG R00966; MetaNetX MNXR105142